AGORA 1.03 Haemophilus haemolyticus M19501: Urea cycle
Organism: Haemophilus haemolyticus M19501
3 reactions and 2 genes.

1. L-Glutamate 5-Semialdehyde Dehydratase (Spontaneous)
   L-Glutamate 5-semialdehyde -> 1-Pyrroline-5-carboxylate + H2O + H+  (cytosol)
   Genes: unknown gene

2. ornithine carbamoyltransferase, EC 2.1.3.3
   Carbamoyl phosphate + Ornithine <-> L-citrulline + H+ + phosphate  (cytosol)
   Genes: g.23309.CDS.1023

3. Ornithine Decarboxylase, EC 4.1.1.17
   H+ + Ornithine -> CO2 + Putrescine  (cytosol)
   Genes: g.23309.CDS.540

Genes: g.23309.CDS.1023, g.23309.CDS.540